Fatty acid elongation in Saccharomonospora viridis (strain ATCC 15386 / DSM 43017 / JCM 3036 / NBRC 12207 / P101)
Subsystem of Path2Models BMID000000140287, a genome-scale metabolic model of Saccharomonospora viridis (strain ATCC 15386 / DSM 43017 / JCM 3036 / NBRC 12207 / P101). It holds 20 reactions and 35 genes.
The model assigns no subsystems; reactions are grouped by the KEGG pathway of their KEGG reaction, so a group may be only a fragment of its pathway. Arrows are two-way because the pipeline did not curate directions.

1. butanoyl-CoA:acetyl-CoA C-butanoyltransferase, EC 2.3.1.155, 2.3.1.16, 2.3.1.9
   CoA + 3-oxohexanoyl-CoA <=> acetyl-CoA(4-) + butanoyl-CoA  (intracellular)
   Genes: Svir_18000 or Svir_18950 or Svir_20230 or Svir_28550 or Svir_30250 or Svir_31900 or Svir_38960

2. (S)-hydroxyhexanoyl-CoA:NAD+ oxidoreductase, EC 1.1.1.211, 1.1.1.35
   H(+) + NADH(2-) + 3-oxohexanoyl-CoA <=> (S)-3-hydroxyhexanoyl-CoA + NAD(+)  (intracellular)
   Genes: Svir_30240

3. (S)-Hydroxyhexanoyl-CoA hydro-lyase, EC 4.2.1.-, 4.2.1.17, 4.2.1.74
   H2O + trans-hex-2-enoyl-CoA <=> (S)-3-hydroxyhexanoyl-CoA  (intracellular)
   Genes: Svir_22630 or Svir_28460 or Svir_30240 or Svir_32890

4. (S)-hydroxyoctanoyl-CoA:NAD+ oxidoreductase, EC 1.1.1.211, 1.1.1.35
   H(+) + NADH(2-) + 3-oxooctanoyl-CoA <=> (S)-3-hydroxyoctanoyl-CoA + NAD(+)  (intracellular)
   Genes: Svir_30240

5. (S)-Hydroxyoctanoyl-CoA hydro-lyase, EC 4.2.1.17, 4.2.1.74
   H2O + trans-oct-2-enoyl-CoA <=> (S)-3-hydroxyoctanoyl-CoA  (intracellular)
   Genes: Svir_22630 or Svir_28460 or Svir_30240 or Svir_32890

6. (S)-hydroxydecanoyl-CoA:NAD+ oxidoreductase, EC 1.1.1.211, 1.1.1.35
   H(+) + NADH(2-) + 3-oxodecanoyl-CoA <=> (S)-3-hydroxydecanoyl-CoA + NAD(+)  (intracellular)
   Genes: Svir_30240

7. (S)-Hydroxydecanoyl-CoA hydro-lyase, EC 4.2.1.17, 4.2.1.74
   H2O + trans-dec-2-enoyl-CoA <=> (S)-3-hydroxydecanoyl-CoA  (intracellular)
   Genes: Svir_22630 or Svir_28460 or Svir_30240 or Svir_32890 or MetaCyc_GHAV_637_MONOMER or MetaCyc_GHAV_1275_MONOMER or MetaCyc_GHAV_1509_MONOMER or MetaCyc_GHAV_1641_MONOMER or MetaCyc_GHAV_1775_MONOMER or MetaCyc_GHAV_1790_MONOMER or MetaCyc_GHAV_2250_MONOMER or MetaCyc_GHAV_2352_MONOMER or MetaCyc_GHAV_2641_MONOMER or MetaCyc_GHAV_2811_MONOMER or MetaCyc_GHAV_2932_MONOMER or MetaCyc_GHAV_3011_MONOMER or MetaCyc_GHAV_3276_MONOMER or MetaCyc_GHAV_3304_MONOMER

8. (S)-3-hydroxydodecanoyl-CoA:NAD+ oxidoreductase, EC 1.1.1.211, 1.1.1.35
   H(+) + NADH(2-) + 3-oxolauroyl-CoA <=> (S)-3-hydroxylauroyl-CoA + NAD(+)  (intracellular)
   Genes: Svir_30240

9. (S)-3-Hydroxydodecanoyl-CoA hydro-lyase, EC 4.2.1.17, 4.2.1.74
   H2O + trans-dodec-2-enoyl-CoA(4-) <=> (S)-3-hydroxylauroyl-CoA  (intracellular)
   Genes: Svir_22630 or Svir_28460 or Svir_30240 or Svir_32890

10. (S)-3-Hydroxytetradecanoyl-CoA:NAD+ oxidoreductase, EC 1.1.1.211, 1.1.1.35
   H(+) + NADH(2-) + 3-oxotetradecanoyl-CoA <=> (S)-3-hydroxytetradecanoyl-CoA + NAD(+)  (intracellular)
   Genes: Svir_30240

11. (S)-3-Hydroxytetradecanoyl-CoA hydro-lyase, EC 4.2.1.17, 4.2.1.74
   H2O + trans-tetradec-2-enoyl-CoA <=> (S)-3-hydroxytetradecanoyl-CoA  (intracellular)
   Genes: Svir_22630 or Svir_28460 or Svir_30240 or Svir_32890

12. (S)-3-Hydroxyhexadecanoyl-CoA:NAD+ oxidoreductase, EC 1.1.1.211, 1.1.1.35
   H(+) + NADH(2-) + 3-oxopalmitoyl-CoA(4-) <=> NAD(+) + (S)-3-hydroxypalmitoyl-CoA  (intracellular)
   Genes: Svir_30240

13. (S)-3-Hydroxyhexadecanoyl-CoA hydro-lyase, EC 4.2.1.17, 4.2.1.74
   H2O + (E)-hexadec-2-enoyl-CoA <=> (S)-3-hydroxypalmitoyl-CoA  (intracellular)
   Genes: Svir_22630 or Svir_28460 or Svir_30240 or Svir_32890

14. hexadecanoyl-CoA:NADP+ trans-2-oxidoreductase, EC 1.3.1.38, 1.3.1.8
   H(+) + (E)-hexadec-2-enoyl-CoA + NADPH <=> NADP(+) + palmitoyl-CoA  (intracellular)
   Genes: Svir_16500 or Svir_16760 or Svir_24700 or Svir_30280 or Svir_31740

15. trans-Tetradec-2-enoyl-CoA reductase, EC 1.3.1.38, 1.3.1.8
   H(+) + NADPH + trans-tetradec-2-enoyl-CoA <=> myristoyl-CoA(4-) + NADP(+)  (intracellular)
   Genes: Svir_16500 or Svir_16760 or Svir_24700 or Svir_30280 or Svir_31740

16. trans-Dodec-2-enoyl-CoA reductase, EC 1.3.1.38, 1.3.1.8
   H(+) + NADPH + trans-dodec-2-enoyl-CoA(4-) <=> lauroyl-CoA(4-) + NADP(+)  (intracellular)
   Genes: Svir_16500 or Svir_16760 or Svir_24700 or Svir_30280 or Svir_31740

17. trans-Dec-2-enoyl-CoA reductase, EC 1.3.1.38, 1.3.1.8
   H(+) + trans-dec-2-enoyl-CoA + NADPH <=> decanoyl-CoA + NADP(+)  (intracellular)
   Genes: Svir_16500 or Svir_16760 or Svir_24700 or Svir_30280 or Svir_31740

18. trans-Oct-2-enoyl-CoA reductase, EC 1.3.1.38, 1.3.1.8
   H(+) + NADPH + trans-oct-2-enoyl-CoA <=> octanoyl-CoA(4-) + NADP(+)  (intracellular)
   Genes: Svir_16500 or Svir_16760 or Svir_24700 or Svir_30280 or Svir_31740

19. trans-Hex-2-enoyl-CoA reductase, EC 1.3.1.38, 1.3.1.8
   H(+) + NADPH + trans-hex-2-enoyl-CoA <=> NADP(+) + hexanoyl-CoA  (intracellular)
   Genes: Svir_16500 or Svir_16760 or Svir_24700 or Svir_30280 or Svir_31740

20. Palmitoyl-CoA hydrolase, EC 3.1.2.2, 3.1.2.22
   H2O + palmitoyl-CoA <=> H(+) + palmitate + CoA  (intracellular)
   Genes: Svir_24760 or Svir_06860 or Svir_02820 or Svir_06050 or Svir_24920

Genes: Svir_18000, Svir_18950, Svir_20230, Svir_28550, Svir_30250, Svir_31900, Svir_38960, Svir_30240, Svir_22630, Svir_28460, Svir_32890, MetaCyc_GHAV_637_MONOMER, MetaCyc_GHAV_1275_MONOMER, MetaCyc_GHAV_1509_MONOMER, MetaCyc_GHAV_1641_MONOMER, MetaCyc_GHAV_1775_MONOMER, MetaCyc_GHAV_1790_MONOMER, MetaCyc_GHAV_2250_MONOMER, MetaCyc_GHAV_2352_MONOMER, MetaCyc_GHAV_2641_MONOMER, MetaCyc_GHAV_2811_MONOMER, MetaCyc_GHAV_2932_MONOMER, MetaCyc_GHAV_3011_MONOMER, MetaCyc_GHAV_3276_MONOMER, MetaCyc_GHAV_3304_MONOMER, Svir_24760, Svir_06860, Svir_02820, Svir_06050, Svir_24920, Svir_16500, Svir_16760, Svir_24700, Svir_30280, Svir_31740